One subsystem of Bacteroides thetaiotaomicron 7330 (maitevs/proyecto_redes), a genome-scale metabolic model of Bacteroides thetaiotaomicron: 8 reactions.
The model file names no subsystems; reactions are grouped by the subsystem or pathway that their identifiers have in BiGG, VMH, KEGG or MetaCyc, so a group may be only a fragment of its pathway.

- Benzoate [extracellular] <-> Benzoate [periplasm]. Benzoate diffusion extracellular to periplasm, no gene assigned.
- Adenosine [extracellular] <-> Adenosine [periplasm]. Adenosine diffusion extracellular to periplasm, no gene assigned.
- Chromate [extracellular] <-> Chromate [periplasm]. Chromate diffusion extracellular to periplasm, no gene assigned.
- Inosine [extracellular] <-> Inosine [periplasm]. Inosine diffusion extracellular to periplasm, no gene assigned.
- N-acetylneuraminate [extracellular] <-> N-acetylneuraminate [periplasm]. N-acetylneuraminate diffusion extracellular to periplasm, no gene assigned.
- Deoxycytidine [extracellular] <-> Deoxycytidine [periplasm]. Deoxycytidine diffusion extracellular to periplasm, no gene assigned.
- Deoxyuridine [extracellular] <-> Deoxyuridine [periplasm]. Deoxyuridine diffusion extracellular to periplasm, no gene assigned.
- Uridine [extracellular] <-> Uridine [periplasm]. Uridine diffusion extracellular to periplasm, no gene assigned.

Subsystem: Transport, Outer Membrane